One subsystem of AGORA2 Helicobacter pylori N6, a genome-scale metabolic model of Helicobacter pylori N6, version 2.01: 35 reactions and 24 genes.
Reactions are grouped by the subsystem they have in other AGORA2 strains.

- CMP + 2 H+ + Plasmenylethanolamine ⇌ 1-Alkenyl-2-acylglycerol + CDP-ethanolamine(1-) in the cytoplasm. R07384, encoded by WP_000967092.1 or HPN6_RS07750.
- Ethanolamine → Acetaldehyde + Ammonium in the cytoplasm. Ethanolamine ammonia-lyase (EC 4.3.1.7), encoded by WP_000893871.1 or HPN6_RS04210.
- Acetyl-CoA + D-Glucosamine 1-phosphate → N-Acetyl-D-glucosamine 1-phosphate + CoA + H+ in the cytoplasm. glucosamine-1-phosphate N-acetyltransferase (EC 2.3.1.157), encoded by 102616.3.1117_5_4.peg.
- ATP + Ammonium + Undecaprenyl-diphospho-N-acetylmuramoyl-(N-acetylglucosamine)-L-alanyl-D-glutamyl-L-lysyl-D-alanyl-D-alanine → ADP + H+ + phosphate + Undecaprenyl-diphospho-N-acetylmuramoyl-(N-acetylglucosamine)-L-alanyl-D-glutaminyl-L-lysyl-D-alanyl-D-alanine in the cytoplasm. glutamine synthetase (uaaAgld) (EC 6.3.1.2), encoded by HPN6_RS01945.
- Glycerol 3-phosphate + fa6coa,Iso-C16:0 CoA Isohexadecanoyl-CoA ⇌ 1-hexadecanoyl-sn-glycerol 3-phosphate + CoA in the cytoplasm. Hexadecanoyl(palmitoyl)-glycerol-3-phosphate O-acyltransferase, encoded by WP_001875223.1 or (HPN6_RS06200 and HPN6_RS03270).
- D-Glucosamine 1-phosphate ⇌ D-Glucosamine 6-phosphate in the cytoplasm. phosphoglucosamine mutase (EC 5.4.2.10), encoded by 102616.3.1653_3.peg or 102616.3.905_3.peg.
- Glycerol 3-phosphate + Stearoyl-CoA (n-C18:0CoA) → 1-octadecanoyl-sn-glycerol 3-phosphate + CoA in the cytoplasm. Stearoyl-glycerol-3-phosphate O-acyltransferase, encoded by WP_001875223.1 or (HPN6_RS03270 and HPN6_RS06200).
- Glycerol 3-phosphate + Tetradecanoyl-CoA (n-C14:0CoA) ⇌ 1-tetradecanoyl-sn-glycerol 3-phosphate + CoA in the cytoplasm. Tetradecanoyl-CoA(myristoyl)-glycerol-3-phosphate O-acyltransferase, encoded by WP_001875223.1 or (HPN6_RS06200 and HPN6_RS03270).
- dTDP-4-dehydro-6-deoxy-alpha-D-glucose(2-) → dTDP-4-dehydro-6-deoxy-L-mannose(2-) in the cytoplasm. DTDP-4-Dehydrorhamnose 3, 5-Epimerase (EC 5.1.3.13), no gene assigned.
- Myristoyllipoteichoic acid (n=24), linked, unsubstituted + 24 UDP-N-acetyl-alpha-D-glucosamine(2-) ⇌ 24 H+ + Myristoyllipoteichoic acid (n=24), linked, N-acetyl-D-glucosamine + 24 UDP in the cytoplasm. myristoyl-lipoteichoic acid synthesis (n=24), linked, N-acetylglucosamine substituted (EC 2.7.8.-), encoded by HPN6_RS04985.
- Palmitoyllipoteichoic acid (n=24), linked, unsubstituted + 24 UDP-N-acetyl-alpha-D-glucosamine(2-) ⇌ 24 H+ + Palmitoyllipoteichoic acid (n=24), linked, N-acetyl-D-glucosamine + 24 UDP in the cytoplasm. palmitoyl-lipoteichoic acid synthesis (n=24), linked, N-acetylglucosamine substituted (EC 2.7.8.-), encoded by HPN6_RS04985.
- Stearoyllipoteichoic acid (n=24), linked, unsubstituted + 24 UDP-N-acetyl-alpha-D-glucosamine(2-) ⇌ 24 H+ + Stearoyllipoteichoic acid (n=24), linked, N-acetyl-D-glucosamine + 24 UDP in the cytoplasm. stearoyl-lipoteichoic acid synthesis (n=24), linked, N-acetylglucosamine substituted (EC 2.7.8.-), encoded by HPN6_RS04985.
- Anteisopentadecanoyllipoteichoic acid (n=24), linked, unsubstituted + 24 UDP-N-acetyl-alpha-D-glucosamine(2-) ⇌ Anteisopentadecanoyllipoteichoic acid (n=24), linked, N-acetyl-D-glucosamine + 24 H+ + 24 UDP in the cytoplasm. anteisopentadecanoyl-lipoteichoic acid synthesis (n=24), linked, N-acetylglucosamine substituted (EC 2.7.8.-), encoded by HPN6_RS04985.
- Anteisoheptadecanoyllipoteichoic acid (n=24), linked, unsubstituted + 24 UDP-N-acetyl-alpha-D-glucosamine(2-) ⇌ Anteisoheptadecanoyllipoteichoic acid (n=24), linked, N-acetyl-D-glucosamine + 24 H+ + 24 UDP in the cytoplasm. anteisoheptadecanoyl-lipoteichoic acid synthesis (n=24), linked, N-acetylglucosamine substituted (EC 2.7.8.-), encoded by HPN6_RS04985.
- Isotetradecanoyllipoteichoic acid (n=24), linked, unsubstituted + 24 UDP-N-acetyl-alpha-D-glucosamine(2-) ⇌ 24 H+ + Isotetradecanoyllipoteichoic acid (n=24), linked, N-acetyl-D-glucosamine + 24 UDP in the cytoplasm. isotetradecanoyl-lipoteichoic acid synthesis (n=24), linked, N-acetylglucosamine substituted (EC 2.7.8.-), encoded by HPN6_RS04985.
- Isopentadecanoyllipoteichoic acid (n=24), linked, unsubstituted + 24 UDP-N-acetyl-alpha-D-glucosamine(2-) ⇌ 24 H+ + Isopentadecanoyllipoteichoic acid (n=24), linked, N-acetyl-D-glucosamine + 24 UDP in the cytoplasm. isopentadecanoyl-lipoteichoic acid synthesis (n=24), linked, N-acetylglucosamine substituted (EC 2.7.8.-), encoded by HPN6_RS04985.
- Isohexadecanoyllipoteichoic acid (n=24), linked, unsubstituted + 24 UDP-N-acetyl-alpha-D-glucosamine(2-) ⇌ 24 H+ + Isohexadecanoyllipoteichoic acid (n=24), linked, N-acetyl-D-glucosamine + 24 UDP in the cytoplasm. isohexadecanoyl-lipoteichoic acid synthesis (n=24), linked, N-acetylglucosamine substituted (EC 2.7.8.-), encoded by HPN6_RS04985.
- Isoheptadecanoyllipoteichoic acid (n=24), linked, unsubstituted + 24 UDP-N-acetyl-alpha-D-glucosamine(2-) ⇌ 24 H+ + Isoheptadecanoyllipoteichoic acid (n=24), linked, N-acetyl-D-glucosamine + 24 UDP in the cytoplasm. isoheptadecanoyl-lipoteichoic acid synthesis (n=24), linked, N-acetylglucosamine substituted (EC 2.7.8.-), encoded by HPN6_RS04985.
- H+ + NADPH + UDP-N-acetyl-3-O-(1-carboxyvinyl)-D-glucosamine → NADP+ + UDP-N-acetylmuramate in the cytoplasm. UDP-N-acetylenolpyruvoylglucosamine reductase (EC 1.1.1.158), encoded by WP_000894913.1 or HPN6_RS00680.
- L-alanine + ATP + UDP-N-acetylmuramate → ADP + H+ + phosphate + UDP-N-acetylmuramoyl-L-alanine in the cytoplasm. UDP-N-acetylmuramoyl-L-alanine synthetase (EC 6.3.2.8), encoded by HPN6_RS02405 or WP_000897539.1.
- ATP + D-Glutamate + UDP-N-acetylmuramoyl-L-alanine → ADP + H+ + phosphate + UDP-N-acetylmuramoyl-L-alanyl-D-glutamate in the cytoplasm. UDP-N-acetylmuramoyl-L-alanyl-D-glutamate synthetase (EC 6.3.2.9), no gene assigned.
- ATP + L-lysine + UDP-N-acetylmuramoyl-L-alanyl-D-glutamate ⇌ ADP + H+ + phosphate + UDP-N-acetylmuramoyl-L-alanyl-alpha-D-glutamyl-L-lysine in the cytoplasm. UDP-N-acetylmuramoyl-L-alanyl-D-glutamate:L-lysine ligase, encoded by WP_000816539.1 or HPN6_RS05815.
- meso-2,6-Diaminoheptanedioate + ATP + UDP-N-acetylmuramoyl-L-alanyl-D-glutamate → ADP + H+ + phosphate + UDP-N-acetylmuramoyl-L-alanyl-D-gamma-glutamyl-meso-2,6-diaminopimelate in the cytoplasm. UDP-N-acetylmuramoyl-L-alanyl-D-glutamyl-meso-2,6-diaminopimelate synthetase (EC 6.3.2.13), encoded by HPN6_RS03350.
- D-Alanyl-D-alanine + ATP + UDP-N-acetylmuramoyl-L-alanyl-D-gamma-glutamyl-meso-2,6-diaminopimelate → ADP + H+ + phosphate + UDP-N-acetylmuramoyl-L-alanyl-D-glutamyl-meso-2,6-diaminopimeloyl-D-alanyl-D-alanine in the cytoplasm. UDP-N-acetylmuramoyl-L-alanyl-D-glutamyl-meso-2,6-diaminopimeloyl-D-alanyl-D-alanine synthetase (EC 6.3.2.15), no gene assigned.
- Undecaprenyl phosphate + UDP-N-acetylmuramoyl-L-alanyl-D-glutamyl-meso-2,6-diaminopimeloyl-D-alanyl-D-alanine → Undecaprenyl-diphospho-N-acetylmuramoyl-L-alanyl-D-glutamyl-meso-2,6-diaminopimeloyl-D-alanyl-D-alanine + UMP in the cytoplasm. phospho-N-acetylmuramoyl-pentapeptide-transferase (meso-2,6-diaminopimelate) (EC 2.7.8.13), encoded by HPN6_RS07750 or WP_000967092.1.
- UDP-N-acetyl-alpha-D-glucosamine(2-) + Undecaprenyl-diphospho-N-acetylmuramoyl-L-alanyl-D-glutamyl-meso-2,6-diaminopimeloyl-D-alanyl-D-alanine → H+ + Undecaprenyl-diphospho-N-acetylmuramoyl-(N-acetylglucosamine)-L-ala-D-glu-meso-2,6-diaminopimeloyl-D-ala-D-ala + UDP in the cytoplasm. UDP-N-acetylglucosamine-N-acetylmuramyl-(pentapeptide)pyrophosphoryl-undecaprenol N-acetylglucosamine transferase (EC 2.4.1.227), encoded by WP_000666626.1 or HPN6_RS01830.
- ATP + Ammonium + Undecaprenyl-diphospho-N-acetylmuramoyl-(N-acetylglucosamine)-L-ala-D-glu-meso-2,6-diaminopimeloyl-D-ala-D-ala → ADP + H+ + phosphate + Undecaprenyl-diphospho-N-acetylmuramoyl-(N-acetylglucosamine)-L-alanyl-D-glutaminyl-meso-2,6-diaminopimeloyl-D-alanyl-D-alanine in the cytoplasm. glutamine synthetase (uaagmda) (EC 6.3.1.2), encoded by HPN6_RS01945.
- Peptidoglycan polymer (n-1 subunits) + H+ + Undecaprenyl-diphospho-N-acetylmuramoyl-(N-acetylglucosamine)-L-ala-D-glu-meso-2,6-diaminopimeloyl-D-ala-D-ala → Peptidoglycan polymer (n subunits) + CO2 + Undecaprenyl diphosphate in the cytoplasm. Peptidoglycan subunit synthesis, encoded by HPN6_RS02265.
- H2O + Undecaprenyl diphosphate → H+ + phosphate + Undecaprenyl phosphate in the cytoplasm. undecaprenyl-diphosphatase (EC 3.6.1.27), no gene assigned.
- UDP-N-acetyl-alpha-D-glucosamine(2-) + Undecaprenyl phosphate → UMP + Undecaprenyl diphospho N-acetyl-glucosamine in the cytoplasm. UDP-N-acetylglucosamine:undecaprenylphosphate N-acetylglucosamine -1-phosphate transferase (EC 2.7.8.33), encoded by HPN6_RS04985.
- UDP-N-acetylmuramoyl-L-alanyl-gamma-D-glutamyl-L-lysyl-D-alanyl-D-alanine + Undecaprenyl phosphate → Undecaprenyl-diphospho-N-acetylmuramoyl-L-alanyl-gamma-D-glutamyl-L-lysyl-D-alanyl-D-alanine + UMP in the cytoplasm. phospho-N-acetylmuramoyl-pentapeptide-transferase (gamma-glutamate) (EC 2.7.8.13), encoded by WP_000967092.1 or HPN6_RS07750.
- Undecaprenyl-diphospho-N-acetylmuramoyl-L-alanyl-gamma-D-glutamyl-L-lysyl-D-alanyl-D-alanine + UDP-N-acetyl-alpha-D-glucosamine(2-) → H+ + Undecaprenyl-diphospho-N-acetylmuramoyl-(N-acetylglucosamine)-L-alanyl-gamma-D-glutamyl-L-lysyl-D-alanyl-D-alanine + UDP in the cytoplasm. UDP-N-acetylglucosamine-N-acetylmuramyl-(pentapeptide)pyrophosphoryl-undecaprenol N-acetylglucosamine transferase (EC 2.4.1.227), encoded by HPN6_RS01830 or WP_000666626.1.
- ATP + Ammonium + Undecaprenyl-diphospho-N-acetylmuramoyl-(N-acetylglucosamine)-L-alanyl-gamma-D-glutamyl-L-lysyl-D-alanyl-D-alanine → ADP + H+ + phosphate + Undecaprenyl-diphospho-N-acetylmuramoyl-(N-acetylglucosamine)-L-alanyl-D-isoglutaminyl-L-lysyl-D-alanyl-D-alanine in the cytoplasm. glutamine synthetase (uaaGgla) (EC 6.3.1.2), encoded by HPN6_RS01945.
- Farnesyl diphosphate + 8 Isopentenyl diphosphate → 8 Diphosphate + Undecaprenyl diphosphate in the cytoplasm. Undecaprenyl diphosphate synthase (EC 2.5.1.31), encoded by HPN6_RS02965.
- 2-Octaprenyl-6-methoxy-1,4-benzoquinone + S-Adenosyl-L-methionine → 2-Octaprenyl-3-methyl-6-methoxy-1,4-benzoquinone + S-Adenosyl-L-homocysteine + H+ in the cytoplasm. URFGTT (EC 2.1.1.-), encoded by 102616.3.687_13.peg.

Subsystem: Cell wall biosynthesis